One subsystem of protein (wtscott31/megasphaera-mjr8396c-gem), a genome-scale metabolic model of Bifidobacterium adolescentis: 7 reactions and 2 genes.

- 2-Oxoglutarate + L-Aspartate <=> L-Glutamate + Oxaloacetate in the cytosol. L-Aspartate:2-oxoglutarate aminotransferase (EC 2.6.1.1, 2.6.1.57, 2.6.1.27), encoded by WP_038443973.1 or WP_173401851.1.
- 2-Oxoglutarate + L-Phenylalanine <=> L-Glutamate + Phenylpyruvate in the cytosol. L-Phenylalanine:2-oxoglutarate aminotransferase (EC 2.6.1.1, 2.6.1.57, 2.6.1.27), encoded by WP_038443973.1 or WP_173401851.1.
- 2-Oxoglutarate + L-Tyrosine <=> L-Glutamate + p-hydroxyphenylpyruvate in the cytosol. L-Tyrosine:2-oxoglutarate aminotransferase (EC 2.6.1.1, 2.6.1.57, 2.6.1.27), encoded by WP_038443973.1 or WP_173401851.1.
- 2-Oxoglutarate + L-Cysteine <=> L-Glutamate + Mercaptopyruvate in the cytosol. L-Cysteine:2-oxoglutarate aminotransferase (EC 2.6.1.1, 2.6.1.57, 2.6.1.27), encoded by WP_038443973.1 or WP_173401851.1.
- 2-Oxoglutarate + L-Cysteate <=> L-Glutamate + 3-Sulfopyruvate in the cytosol. L-Cysteate:2-oxoglutarate aminotransferase (EC 2.6.1.1, 2.6.1.57, 2.6.1.27), encoded by WP_038443973.1 or WP_173401851.1.
- 2-Oxoglutarate + 3-Sulfinoalanine <=> L-Glutamate + 3-Sulfinopyruvate in the cytosol. 3-Sulfino-L-alanine:2-oxoglutarate aminotransferase (EC 2.6.1.1, 2.6.1.57, 2.6.1.27), encoded by WP_038443973.1 or WP_173401851.1.
- 2-Oxoglutarate + (2S,4R)-2-amino-4-hydroxypentanedioate <=> L-Glutamate + (2R)-2-hydroxy-4-oxopentanedioate in the cytosol. L-erythro-4-Hydroxyglutamate:2-oxoglutarate aminotransferase (EC 2.6.1.1, 2.6.1.57, 2.6.1.27), encoded by WP_038443973.1 or WP_173401851.1.

Genes: WP_038443973.1, WP_173401851.1

Subsystem: sulfolactate degradation III